AGORA2 Blautia producta DSM 2950: Pyruvate metabolism
Organism: Blautia producta DSM 2950
20 reactions and 34 genes.

1. aldehyde dehydrogenase (aminoacetaldehyde, nad[c]) (AACGLYDH), EC 1.2.1.3
   Aminoacetaldehyde + H2O + NAD+ ⇌ Glycine + 2 H+ + NADH  (cytosol)
   Genes: g.29565.CDS.1960
   MetaNetX MNXR27865

2. acetaldehyde dehydrogenase (acetylating) (ACALD), EC 1.2.1.10
   Acetaldehyde + CoA + NAD+ ⇌ Acetyl-CoA + H+ + NADH  (cytosol)
   Genes: g.29565.CDS.5500 or g.29565.CDS.2360 or g.29565.CDS.4541
   MetaNetX MNXR353

3. Acetyl-CoA:carbon-dioxide ligase (ADP-forming) (ACCOACL), EC 6.4.1.2
   Acetyl-CoA + Carboxybiotin-carboxyl-carrier protein → Holocarboxylase (biotin covalent bound to Lys residue of apoC) + Malonyl-CoA  (cytosol)
   Genes: g.29565.CDS.3676 and (g.29565.CDS.3676 or g.29565.CDS.4735)
   MetaNetX MNXR48676

4. Pyruvate-flavodoxin oxidoreductase (EC 1.2.7.-) (POR4), EC 1.2.7.1
   Acetyl-CoA + CO2 + Reduced ferredoxin ⇌ CoA + Oxidized ferredoxin + H+ + Pyruvate  (cytosol)
   Genes: (g.29565.CDS.1166 or g.29565.CDS.3002) or g.29565.CDS.1704 or g.29565.CDS.1704 or g.29565.CDS.1277 or g.29565.CDS.1277
   MetaNetX MNXR84837

5. D-Lactate Dehydrogenase (LDH_D), EC 1.1.1.28
   D-lactate + NAD+ ⇌ H+ + NADH + Pyruvate  (cytosol)
   Genes: g.29565.CDS.4328
   Rhea 16372; KEGG R00704; MetaNetX MNXR101037

6. pyruvate formate lyase (PFL), EC 2.3.1.54
   CoA + Pyruvate → Acetyl-CoA + Formate  (cytosol)
   Genes: (g.29565.CDS.2195 or g.29565.CDS.2196 or g.29565.CDS.3001) or (g.29565.CDS.3424 or g.29565.CDS.2531 or g.29565.CDS.2611)
   MetaNetX MNXR4175

7. phosphotransacetylase (PTAr), EC 2.3.1.8
   Acetyl-CoA + phosphate ⇌ Acetyl phosphate + CoA  (cytosol)
   Genes: g.29565.CDS.1040
   MetaNetX MNXR4502

8. acetate kinase (ACKr), EC 2.7.2.1
   Acetate + ATP ⇌ Acetyl phosphate + ADP  (cytosol)
   Genes: g.29565.CDS.3018
   MetaNetX MNXR390

9. acylphosphatase (2) (ACYP_2), EC 3.6.1.7
   Acetyl phosphate + H2O → Acetate + H+ + phosphate  (cytosol)
   Genes: g.29565.CDS.2549
   MetaNetX MNXR461

10. alcohol dehydrogenase (glycerol) (ALCD19), EC 1.1.1.1
   D-Glyceraldehyde + H+ + NADH ⇌ Glycerol + NAD+  (cytosol)
   Genes: g.29565.CDS.5500 or g.29565.CDS.4008 or g.29565.CDS.5829 or g.29565.CDS.3532 or g.29565.CDS.2360 or g.29565.CDS.1134 or g.29565.CDS.4541
   MetaNetX MNXR68334

11. alcohol dehydrogenase (butanol) (ALCD4), EC 1.1.1.-
   butanol + NAD+ ⇌ Butanal + H+ + NADH  (cytosol)
   Genes: g.29565.CDS.3489 and unknown gene
   MetaNetX MNXR15352

12. L-Lactate dehydrogenase, irreversible (L_LACD)
   2 Ferricytochrome c + L-lactate → 2 Ferrocytochrome C + 2 H+ + Pyruvate  (cytosol)
   Genes: g.29565.CDS.3340 or g.29565.CDS.1687

13. L-Lactate dehydrogenase (ubiquinone) (L_LACD2), EC 1.1.2.3
   L-lactate + Ubiquinone-8 → Pyruvate + Ubiquinol-8  (cytosol)
   Genes: g.29565.CDS.3340 or g.29565.CDS.1687
   MetaNetX MNXR55668

14. L-Lactate dehydrogenase (menaquinone) (L_LACD3), EC 1.1.2.3
   L-lactate + Menaquinone 8 → Menaquinol 8 + Pyruvate  (cytosol)
   Genes: g.29565.CDS.3340 or g.29565.CDS.1687
   MetaNetX MNXR69304

15. Malic Enzyme (NADP) (ME2), EC 1.1.1.40
   L-malate + NADP+ → CO2 + NADPH + Pyruvate  (cytosol)
   Genes: g.29565.CDS.4242 or g.29565.CDS.3998
   Rhea 18256; KEGG R00216; MetaNetX MNXR101443

16. Methylglyoxal Synthase (MGSA), EC 4.2.3.3
   Dihydroxyacetone phosphate → methylglyoxal + phosphate  (cytosol)
   Genes: g.29565.CDS.3024 or g.29565.CDS.2735 or g.29565.CDS.246
   Rhea 17940; KEGG R01016; MetaNetX MNXR101551

17. Lactoylglutathione Lyase (LGTHL), EC 4.4.1.5
   Reduced glutathione + methylglyoxal → (R)-S-lactoylglutathionate(1-)  (cytosol)
   Genes: g.29565.CDS.5135
   Rhea 19072; KEGG R02530; MetaNetX MNXR100355

18. Hydroxyacylglutathione Hydrolase (GLYOX), EC 3.1.2.6
   H2O + (R)-S-lactoylglutathionate(1-) → Reduced glutathione + H+ + D-lactate  (cytosol)
   Genes: g.29565.CDS.1069
   Rhea 25248; KEGG R01736; MetaNetX MNXR100353

19. D-Lactate dehydrogenase irreversible (D_LACD), EC 1.1.2.4, 1.1.2.5
   2 Ferricytochrome c + D-lactate → 2 Ferrocytochrome C + 2 H+ + Pyruvate  (cytosol)
   Genes: g.29565.CDS.4328
   MetaNetX MNXR68632

20. D-lactate dehydrogenase (LDH_D2), EC 1.1.2.4
   D-lactate + Ubiquinone-8 → Pyruvate + Ubiquinol-8  (cytosol)
   Genes: g.29565.CDS.4328
   MetaNetX MNXR69308